Cardiolipin Biosynthesis CL(i-12:0/i-24:0/i-15:0/i-20:0) (SMP0054790, PW055698)

Organism: Homo sapiens
Category: Disease

Reactions and transport
1. NADH + Dihydroxyacetone phosphate + Hydrogen Ion => NAD + Glycerol 3-phosphate; enzyme: Glycerol-3-phosphate dehydrogenase [NAD(+)], cytoplasmic (GPD1)
2. Isododecanoyl-CoA + Glycerol 3-phosphate => Coenzyme A + LPA(i-12:0/0:0); enzyme: Glycerol-3-phosphate acyltransferase 1, mitochondrial (GPAM)
3. LPA(i-12:0/0:0) + Isotetracosanoyl-CoA => Coenzyme A + PA(i-12:0/i-24:0); enzyme: 1-acyl-sn-glycerol-3-phosphate acyltransferase epsilon (AGPAT5)
4. PA(i-12:0/i-24:0) + Cytidine triphosphate => CDP-DG(i-12:0/i-24:0) + Pyrophosphate; enzyme: Phosphatidate cytidylyltransferase 2 (CDS2); EC 2.7.7.41
5. CDP-DG(i-12:0/i-24:0) + Glycerol 3-phosphate => Cytidine monophosphate + PGP(i-12:0/i-24:0); enzyme: CDP-diacylglycerol--glycerol-3-phosphate 3-phosphatidyltransferase, mitochondrial (PGS1); EC 2.7.8.5
6. Water + PGP(i-12:0/i-24:0) => PG(i-12:0/i-24:0) + Phosphate; enzyme: Phosphatidylglycerophosphatase and protein-tyrosine phosphatase 1 (PTPMT1)
7. PG(i-12:0/i-24:0) + CDP-DG(i-15:0/i-20:0) => Cytidine monophosphate + CL(i-12:0/i-24:0/i-15:0/i-20:0); enzyme: Cardiolipin synthase (CRLS1)

Linked pathways
Glycolysis via Dihydroxyacetone phosphate

Proteins
Phosphatidate cytidylyltransferase 2 (CDS2, O95674); Cardiolipin synthase (CRLS1, Q9UJA2); CDP-diacylglycerol--glycerol-3-phosphate 3-phosphatidyltransferase, mitochondrial (PGS1, Q32NB8); Glycerol-3-phosphate acyltransferase 1, mitochondrial (GPAM, Q9HCL2); Glycerol-3-phosphate dehydrogenase [NAD(+)], cytoplasmic (GPD1, P21695); Phosphatidylglycerophosphatase and protein-tyrosine phosphatase 1 (PTPMT1, Q8WUK0); 1-acyl-sn-glycerol-3-phosphate acyltransferase epsilon (AGPAT5, Q9NUQ2)

Metabolites
CDP-DG(i-12:0/i-24:0); CDP-DG(i-15:0/i-20:0); CL(i-12:0/i-24:0/i-15:0/i-20:0); Coenzyme A; Cytidine monophosphate; Cytidine triphosphate; Dihydroxyacetone phosphate; Glycerol 3-phosphate; Hydrogen Ion; Isododecanoyl-CoA; Isotetracosanoyl-CoA; LPA(i-12:0/0:0); NAD; NADH; PA(i-12:0/i-24:0); PG(i-12:0/i-24:0); PGP(i-12:0/i-24:0); Phosphate; Pyrophosphate; Water

Summary
Cardiolipin (CL) is an important component of the inner mitochondrial membrane where it constitutes about 20% of the total lipid composition. It is essential for the optimal function of numerous enzymes that are involved in mitochondrial energy metabolism. (Wikipedia) Cardiolipin biosynthesis occurs mainly in the mitochondria, but there also exists an alternative synthesis route for CDP-diacylglycerol that takes place in the endoplasmic reticulum. This second route may supplement this pathway. All membrane-localized enzymes are coloured dark green in the image. First, dihydroxyacetone phosphate (or glycerone phosphate) from glycolysis is used by the cytosolic enzyme glycerol-3-phosphate dehydrogenase [NAD(+)] to synthesize sn-glycerol 3-phosphate. Second, the mitochondrial outer membrane enzyme glycerol-3-phosphate acyltransferase esterifies an acyl-group to the sn-1 position of sn-glycerol 3-phosphate to form 1-acyl-sn-glycerol 3-phosphate (lysophosphatidic acid or LPA). Third, the enzyme 1-acyl-sn-glycerol-3-phosphate acyltransferase converts LPA into phosphatidic acid (PA or 1,2-diacyl-sn-glycerol 3-phosphate) by esterifying an acyl-group to the sn-2 position of the glycerol backbone. PA is then transferred to the inner mitochondrial membrane to continue cardiolipin synthesis. Fourth, magnesium-dependent phosphatidate cytidylyltransferase catalyzes the conversion of PA into CDP-diacylglycerol. Fifth, CDP-diacylglycerol--glycerol-3-phosphate 3-phosphatidyltransferase synthesizes phosphatidylglycerophosphate (PGP). Sixth, phosphatidylglycerophosphatase and protein-tyrosine phosphatase dephosphorylates PGP to form phosphatidylglycerol (PG). Last, cardiolipin synthase catalyzes the synthesis of cardiolipin by transferring a phosphatidyl group from a second CDP-diacylglycerol to PG. It requires a divalent metal cation cofactor. Newly synthesized cardiolipins undergo remodeling, a process carried out by the enzyme tafazzin. A mutated tafazzin gene disrupts this post-synthetic remodeling and causes Barth syndrome (BTHS), an X-linked human disease (PMID: 16973164). BTHS patients seem to lack acyl specificity and consequently, many potential cardiolipin species can exist (PMID: 16226238).

References
PMID 16678169, PMID 21173190, PMID 22409430, PMID 18238778, PMID 16460752, PMID 24549054, PMID 7772607, PMID 14702039, PMID 17974005